One subsystem of model_aferrooxidans_v4_clone (jcapels/boimmg), a genome-scale metabolic model of an organism or community that the file does not name: 63 reactions and 61 genes.

reaction | equation | compartment | EC | gene rule | PMID
Phosphoribosyl-AMP + H2O <=> 5-(5-Phospho-D-ribosylaminoformimino)-1-(5-phosphoribosyl)-imidazole-4-carboxamide | H2O + Phosphoribosyl-AMP ⇌ 5-(5-Phospho-D-ribosylaminoformimino)-1-(5-phosphoribosyl)-imidazole-4-carboxamide | inside | 3.5.4.19 | hisI [AFER_RS05655] | -
2-Phospho-D-glycerate <=> Phosphoenolpyruvate + H2O | 2-Phospho-D-glycerate ⇌ H2O + Phosphoenolpyruvate | inside | 4.2.1.11 | eno [AFER_RS08240] | -
Phosphoenolpyruvate + Shikimate 3-phosphate <=> Orthophosphate + 5-O-(1-Carboxyvinyl)-3-phosphoshikimate | Phosphoenolpyruvate + Shikimate 3-phosphate ⇌ 5-O-(1-Carboxyvinyl)-3-phosphoshikimate + Orthophosphate | inside | 2.5.1.19 | aroA [AFER_RS06975] | -
Phosphoenolpyruvate + D-Erythrose 4-phosphate + H2O => 2-Dehydro-3-deoxy-D-arabino-heptonate 7-phosphate + Orthophosphate | H2O + Phosphoenolpyruvate + D-Erythrose 4-phosphate → 2-Dehydro-3-deoxy-D-arabino-heptonate 7-phosphate + Orthophosphate | inside | 2.5.1.54 | AFER_RS04080 | -
ADP + Phosphoenolpyruvate => ATP + Pyruvate | Phosphoenolpyruvate + ADP → ATP + Pyruvate | inside | 2.7.1.40 | AFER_RS05705 | -
Pyruvate + 2-Oxobutanoate <=> (S)-2-Aceto-2-hydroxybutanoate + CO2 | 2-Oxobutanoate + Pyruvate ⇌ (S)-2-Aceto-2-hydroxybutanoate + CO2 | inside | 2.2.1.6 | AFER_RS08020 or AFER_RS08300 or AFER_RS08015 | -
(S)-2-Aceto-2-hydroxybutanoate <=> (R)-3-Hydroxy-3-methyl-2-oxopentanoate | (S)-2-Aceto-2-hydroxybutanoate ⇌ (R)-3-Hydroxy-3-methyl-2-oxopentanoate | inside | 1.1.1.86, 5.4.99.3 | ilvC [AFER_RS08010] | -
(R)-2,3-Dihydroxy-3-methylpentanoate + NADP+ <=> (R)-3-Hydroxy-3-methyl-2-oxopentanoate + NADPH + H+ | (R)-2,3-Dihydroxy-3-methylpentanoate + NADP+ ⇌ H+ + (R)-3-Hydroxy-3-methyl-2-oxopentanoate + NADPH | inside | 1.1.1.86 | ilvC [AFER_RS08010] | -
(S)-2-Acetolactate + CO2 <=> 2 Pyruvate | CO2 + (S)-2-Acetolactate ⇌ 2 Pyruvate | inside | 2.2.1.6 | AFER_RS08015 or AFER_RS08300 or AFER_RS08020 | -
N-(5-Phospho-D-ribosyl)anthranilate <=> 1-(2-Carboxyphenylamino)-1-deoxy-D-ribulose 5-phosphate | N-(5-Phospho-D-ribosyl)anthranilate ⇌ 1-(2-Carboxyphenylamino)-1-deoxy-D-ribulose 5-phosphate | inside | 5.3.1.24 | trpF [AFER_RS05615] | -
1-(2-Carboxyphenylamino)-1-deoxy-D-ribulose 5-phosphate => Indoleglycerol phosphate + CO2 + H2O | 1-(2-Carboxyphenylamino)-1-deoxy-D-ribulose 5-phosphate → H2O + Indoleglycerol phosphate + CO2 | inside | 4.1.1.48 | AFER_RS05620 | -
L-Serine + Indoleglycerol phosphate => L-Tryptophan + D-Glyceraldehyde 3-phosphate + H2O | Indoleglycerol phosphate + L-Serine → H2O + L-Tryptophan + D-Glyceraldehyde 3-phosphate | inside | 4.2.1.20 | trpB [AFER_RS05610] or trpA [AFER_RS05605] | -
D-Glyceraldehyde 3-phosphate + Orthophosphate + NAD+ <=> 3-Phospho-D-glyceroyl phosphate + NADH + H+ | NAD+ + Orthophosphate + D-Glyceraldehyde 3-phosphate ⇌ H+ + NADH + 3-Phospho-D-glyceroyl phosphate | inside | 1.2.1.59, 1.2.1.12 | AFER_RS04380 | -
ATP + 3-Phospho-D-glycerate <=> ADP + 3-Phospho-D-glyceroyl phosphate | ATP + 3-Phospho-D-glycerate ⇌ ADP + 3-Phospho-D-glyceroyl phosphate | inside | 2.7.2.3 | pgk [AFER_RS04385] | -
beta-D-Fructose 1,6-bisphosphate <=> Glycerone phosphate + D-Glyceraldehyde 3-phosphate | beta-D-Fructose 1,6-bisphosphate ⇌ Glycerone phosphate + D-Glyceraldehyde 3-phosphate | inside | 4.1.2.13 | AFER_RS04615 | -
D-Glyceraldehyde 3-phosphate <=> Glycerone phosphate | D-Glyceraldehyde 3-phosphate ⇌ Glycerone phosphate | inside | 5.3.1.1 | tpiA [AFER_RS04390] | -
Sedoheptulose 7-phosphate + D-Glyceraldehyde 3-phosphate <=> D-Erythrose 4-phosphate + beta-D-Fructose 6-phosphate | Sedoheptulose 7-phosphate + D-Glyceraldehyde 3-phosphate ⇌ beta-D-Fructose 6-phosphate + D-Erythrose 4-phosphate | inside | 2.2.1.2 | tal [AFER_RS05170] | -
Chorismate + Ammonia => Anthranilate + Pyruvate + H2O | Ammonia + Chorismate → H2O + Anthranilate + Pyruvate | inside | 4.1.3.27 | AFER_RS00425 | -
L-Proline + NADP+ <=> (S)-1-Pyrroline-5-carboxylate + NADPH + H+ | NADP+ + L-Proline ⇌ H+ + NADPH + (S)-1-Pyrroline-5-carboxylate | inside | 1.5.1.2 | proC [AFER_RS01835] | -
L-Proline + NAD+ <=> (S)-1-Pyrroline-5-carboxylate + NADH + H+ | NAD+ + L-Proline ⇌ H+ + NADH + (S)-1-Pyrroline-5-carboxylate | inside | 1.5.1.2 | proC [AFER_RS01835] | -
N-Acetylornithine + 2-Oxoglutarate <=> N-Acetyl-L-glutamate 5-semialdehyde + L-Glutamate | 2-Oxoglutarate + N-Acetylornithine ⇌ L-Glutamate + N-Acetyl-L-glutamate 5-semialdehyde | inside | 2.6.1.11 | AFER_RS06120 or AFER_RS04845 | -
ATP + L-Glutamate + Ammonia => ADP + Orthophosphate + L-Glutamine | L-Glutamate + Ammonia + ATP → ADP + Orthophosphate + L-Glutamine | inside | 6.3.1.2 | AFER_RS01260 or AFER_RS01255 | -
Chorismate + L-Glutamine => Anthranilate + Pyruvate + L-Glutamate | Chorismate + L-Glutamine → L-Glutamate + Anthranilate + Pyruvate | inside | 4.1.3.27 | AFER_RS00425 | -
ATP + L-Glutamate <=> ADP + L-Glutamyl 5-phosphate | L-Glutamate + ATP ⇌ L-Glutamyl 5-phosphate + ADP | inside | 2.7.2.11 | proB [AFER_RS03985] | -
L-Glutamate 5-semialdehyde + Orthophosphate + NADP+ => L-Glutamyl 5-phosphate + NADPH + H+ | H+ + L-Glutamyl 5-phosphate + NADPH → L-Glutamate 5-semialdehyde + NADP+ + Orthophosphate | inside | 1.2.1.41 | proA [AFER_RS04025] | -
L-Phenylalanine + 2-Oxoglutarate <=> Phenylpyruvate + L-Glutamate | 2-Oxoglutarate + L-Phenylalanine ⇌ L-Glutamate + Phenylpyruvate | inside | 2.6.1.57, 2.6.1.5, 2.6.1.1, 2.6.1.9 | hisC [AFER_RS05685] or AFER_RS07925 | -
L-Isoleucine + 2-Oxoglutarate <=> (S)-3-Methyl-2-oxopentanoic acid + L-Glutamate | L-Isoleucine + 2-Oxoglutarate ⇌ L-Glutamate + (S)-3-Methyl-2-oxopentanoic acid | inside | 2.6.1.42 | ilvE [AFER_RS07955] | -
L-Valine + 2-Oxoglutarate <=> 3-Methyl-2-oxobutanoic acid + L-Glutamate | 2-Oxoglutarate + L-Valine ⇌ L-Glutamate + 3-Methyl-2-oxobutanoic acid | inside | 2.6.1.42, 2.6.1.6 | ilvE [AFER_RS07955] | -
O-Phospho-L-serine + 2-Oxoglutarate <=> 3-Phosphonooxypyruvate + L-Glutamate | O-Phospho-L-serine + 2-Oxoglutarate ⇌ 3-Phosphonooxypyruvate + L-Glutamate | inside | 2.6.1.52 | AFER_RS07930 | -
L-Histidinol phosphate + 2-Oxoglutarate <=> 3-(Imidazol-4-yl)-2-oxopropyl phosphate + L-Glutamate | L-Histidinol phosphate + 2-Oxoglutarate ⇌ L-Glutamate + 3-(Imidazol-4-yl)-2-oxopropyl phosphate | inside | 2.6.1.9 | hisC [AFER_RS05685] | -
L-Leucine + 2-Oxoglutarate <=> 4-Methyl-2-oxopentanoate + L-Glutamate | L-Leucine + 2-Oxoglutarate ⇌ L-Glutamate + 4-Methyl-2-oxopentanoate | inside | 2.6.1.42, 2.6.1.67, 2.6.1.6 | ilvE [AFER_RS07955] | -
L-Aspartate + 2-Oxoglutarate <=> Oxaloacetate + L-Glutamate | L-Aspartate + 2-Oxoglutarate ⇌ L-Glutamate + Oxaloacetate | inside | 2.6.1.1 | AFER_RS07925 | -
N-(5'-Phospho-D-1'-ribulosylformimino)-5-amino-1-(5''-phospho-D-ribosyl)-4-imidazolecarboxamide + L-Glutamine => D-erythro-1-(Imidazol-4-yl)glycerol 3-phosphate + 1-(5'-Phosphoribosyl)-5-amino-4-imidazolecarboxamide + L-Glutamate | 1-(5\'-Phosphoribosyl)-5-amino-4-imidazolecarboxamide + L-Glutamate + D-erythro-1-(Imidazol-4-yl)glycerol 3-phosphate → N-(5\'-Phospho-D-1\'-ribulosylformimino)-5-amino-1-(5\'\'-phospho-D-ribosyl)-4-imidazolecarboxamide + L-Glutamine | inside | 4.3.2.10 | hisF [AFER_RS05665] or AFER_RS05675 | -
L-Tyrosine + 2-Oxoglutarate <=> 3-(4-Hydroxyphenyl)pyruvate + L-Glutamate | L-Tyrosine + 2-Oxoglutarate ⇌ L-Glutamate + 3-(4-Hydroxyphenyl)pyruvate | inside | 2.6.1.57, 2.6.1.5, 2.6.1.1, 2.6.1.9 | hisC [AFER_RS05685] or AFER_RS07925 | -
(2R,3S)-3-Isopropylmalate + NAD+ <=> 4-Methyl-2-oxopentanoate + CO2 + NADH + H+ | NAD+ + (2R,3S)-3-Isopropylmalate ⇌ H+ + NADH + 4-Methyl-2-oxopentanoate + CO2 | inside | 1.1.1.85 | AFER_RS07950 | -
3-Phospho-D-glycerate + NAD+ <=> 3-Phosphonooxypyruvate + NADH + H+ | NAD+ + 3-Phospho-D-glycerate ⇌ 3-Phosphonooxypyruvate + H+ + NADH | inside | 1.1.1.95 | AFER_RS07920 | -
(R)-2,3-Dihydroxy-3-methylbutanoate <=> 3-Methyl-2-oxobutanoic acid + H2O | (R)-2,3-Dihydroxy-3-methylbutanoate ⇌ H2O + 3-Methyl-2-oxobutanoic acid | inside | 4.2.1.9 | ilvD [AFER_RS08025] | -
Acetyl-CoA + 3-Methyl-2-oxobutanoic acid + H2O => alpha-Isopropylmalate + CoA | H2O + 3-Methyl-2-oxobutanoic acid + Acetyl-CoA → alpha-Isopropylmalate + CoA | inside | 2.3.3.13 | leuA [AFER_RS07915] or AFER_RS07960 | -
(2R,3S)-3-Isopropylmalate <=> alpha-Isopropylmalate | (2R,3S)-3-Isopropylmalate ⇌ alpha-Isopropylmalate | inside | 4.2.1.33 | leuD [AFER_RS07935] or leuC [AFER_RS07940] or AFER_RS07275 | -
ATP + L-Citrulline + L-Aspartate <=> AMP + Diphosphate + N-(L-Arginino)succinate | L-Aspartate + ATP + L-Citrulline ⇌ Diphosphate + AMP + N-(L-Arginino)succinate | inside | 6.3.4.5 | - | -
N-(L-Arginino)succinate <=> Fumarate + L-Arginine | N-(L-Arginino)succinate ⇌ L-Arginine + Fumarate | inside | 4.3.2.1 | AFER_RS08590 | -
L-Aspartate 4-semialdehyde + Orthophosphate + NADP+ => 4-Phospho-L-aspartate + NADPH + H+ | H+ + 4-Phospho-L-aspartate + NADPH → NADP+ + L-Aspartate 4-semialdehyde + Orthophosphate | inside | 1.2.1.11 | asd [AFER_RS00575] | -
CoA + N-Succinyl-2-L-amino-6-oxoheptanedioate => Succinyl-CoA + 2,3,4,5-Tetrahydrodipicolinate + H2O | N-Succinyl-2-L-amino-6-oxoheptanedioate + CoA → H2O + 2,3,4,5-Tetrahydrodipicolinate + Succinyl-CoA | inside | 2.3.1.117 | AFER_RS03390 | -
2,3,4,5-Tetrahydrodipicolinate + NADP+ + H2O <=> (2S,4S)-4-Hydroxy-2,3,4,5-tetrahydrodipicolinate + NADPH + H+ | H2O + 2,3,4,5-Tetrahydrodipicolinate + NADP+ ⇌ H+ + NADPH + (2S,4S)-4-Hydroxy-2,3,4,5-tetrahydrodipicolinate | inside | 1.17.1.8 | dapB [AFER_RS03315] | -
2,3,4,5-Tetrahydrodipicolinate + NAD+ + H2O <=> (2S,4S)-4-Hydroxy-2,3,4,5-tetrahydrodipicolinate + NADH + H+ | H2O + 2,3,4,5-Tetrahydrodipicolinate + NAD+ ⇌ H+ + NADH + (2S,4S)-4-Hydroxy-2,3,4,5-tetrahydrodipicolinate | inside | 1.17.1.8 | dapB [AFER_RS03315] | -
N-Succinyl-LL-2,6-diaminoheptanedioate + H2O <=> Succinate + LL-2,6-Diaminoheptanedioate | H2O + N-Succinyl-LL-2,6-diaminoheptanedioate ⇌ LL-2,6-Diaminoheptanedioate + Succinate | inside | 3.5.1.18 | AFER_RS03395 | -
(R)-2,3-Dihydroxy-3-methylbutanoate + NADP+ <=> 3-Hydroxy-3-methyl-2-oxobutanoic acid + NADPH + H+ | NADP+ + (R)-2,3-Dihydroxy-3-methylbutanoate ⇌ H+ + NADPH + 3-Hydroxy-3-methyl-2-oxobutanoic acid | inside | 1.1.1.86 | ilvC [AFER_RS08010] | -
(S)-2-Acetolactate <=> 3-Hydroxy-3-methyl-2-oxobutanoic acid | (S)-2-Acetolactate ⇌ 3-Hydroxy-3-methyl-2-oxobutanoic acid | inside | 1.1.1.86, 5.4.99.3 | ilvC [AFER_RS08010] | -
L-Histidinol phosphate + H2O => L-Histidinol + Orthophosphate | H2O + L-Histidinol phosphate → L-Histidinol + Orthophosphate | inside | 3.1.3.15 | AFER_RS01810 | -
L-Histidinol + 2 NAD+ + H2O <=> L-Histidine + 2 NADH + 2 H+ | H2O + L-Histidinol + 2 NAD+ ⇌ 2 H+ + L-Histidine + 2 NADH | inside | 1.1.1.23 | hisD [AFER_RS05690] | -
ATP + Shikimate <=> ADP + Shikimate 3-phosphate | Shikimate + ATP ⇌ ADP + Shikimate 3-phosphate | inside | 2.7.1.71 | aroK [AFER_RS01155] | -
Chorismate => Prephenate | Chorismate → Prephenate | inside | 5.4.99.5 | AFER_RS06980 | -
Prephenate => Phenylpyruvate + H2O + CO2 | Prephenate → H2O + Phenylpyruvate + CO2 | inside | 4.2.1.91, 4.2.1.51 | pheA [AFER_RS00495] or AFER_RS05930 | -
D-Ribose 5-phosphate <=> D-Ribulose 5-phosphate | D-Ribose 5-phosphate ⇌ D-Ribulose 5-phosphate | inside | 5.3.1.6 | AFER_RS06150 | -
D-Ribulose 5-phosphate <=> D-Xylulose 5-phosphate | D-Ribulose 5-phosphate ⇌ D-Xylulose 5-phosphate | inside | 5.1.3.1 | AFER_RS00845 | -
2-Oxobutanoate + CO2 + NADH + H+ <=> D-erythro-3-Methylmalate + NAD+ | H+ + 2-Oxobutanoate + NADH + CO2 ⇌ D-erythro-3-Methylmalate + NAD+ | inside | 1.1.1.85 | AFER_RS07950 | -
ATP + L-Homoserine <=> ADP + O-Phospho-L-homoserine | ATP + L-Homoserine ⇌ ADP + O-Phospho-L-homoserine | inside | 2.7.1.39 | thrB [AFER_RS03340] or AFER_RS05460 | -
(R)-2,3-Dihydroxy-3-methylpentanoate => (S)-3-Methyl-2-oxopentanoic acid + H2O | (R)-2,3-Dihydroxy-3-methylpentanoate → H2O + (S)-3-Methyl-2-oxopentanoic acid | inside | 4.2.1.9 | ilvD [AFER_RS08025] | -
5-Methyltetrahydrofolate + L-Homocysteine <=> Tetrahydrofolate + L-Methionine | 5-Methyltetrahydrofolate + L-Homocysteine ⇌ L-Methionine + Tetrahydrofolate | inside | 2.1.1.13 | AFER_RS03720 | -
L-Serine + Acetyl-CoA => O-Acetyl-L-serine + CoA | L-Serine + Acetyl-CoA → CoA + O-Acetyl-L-serine | inside | 2.3.1.30 | AFER_RS06870 | -
O-Acetyl-L-serine + Hydrogen sulfide => L-Cysteine + Acetate | Hydrogen sulfide + O-Acetyl-L-serine → Acetate + L-Cysteine | inside | 2.5.1.65, 2.5.1.47 | AFER_RS01390 or AFER_RS06875 | -
D-erythro-1-(Imidazol-4-yl)glycerol 3-phosphate => 3-(Imidazol-4-yl)-2-oxopropyl phosphate + H2O | D-erythro-1-(Imidazol-4-yl)glycerol 3-phosphate → H2O + 3-(Imidazol-4-yl)-2-oxopropyl phosphate | inside | 4.2.1.19 | AFER_RS05680 | -
ATP + D-Ribose 5-phosphate <=> AMP + 5-Phospho-alpha-D-ribose 1-diphosphate | ATP + D-Ribose 5-phosphate ⇌ AMP + 5-Phospho-alpha-D-ribose 1-diphosphate | inside | 2.7.6.1 | prs [AFER_RS08275] | -

Subsystem: Biosynthesis of amino acids